Model Exported from COBRA Toolbox (hongzhonglu/yeast_GEM_multi_omics_analysis): Ubiquinone and other terpenoid-quinone biosynthesis
Organism: Saccharomyces cerevisiae S288C
4 reactions and 1 gene.

1. 4-hydroxybenzoate formation (r_0070)
   4-hydroxybenzoyl-CoA + H2O => 4-hydroxybenzoate + CoA + H+  (cytoplasm)

2. geranylgeranyltranstransferase (r_0461)
   geranylgeranyl diphosphate + isopentenyl diphosphate => diphosphate + pentaprenyl diphosphate  (cytoplasm)

3. chorismate pyruvate lyase (r_1685)
   chorismate => 4-hydroxybenzoate + pyruvate  (cytoplasm)

4. NADPH2:quinone oxidoreductase (r_4158)
   H+ + NADPH + 2 quinone <=> NADP(+) + 2 1,4-benzosemiquinone  (cytoplasm)
   Genes: ZTA1
   Note: added after new annotation (PR #142)